Valine, leucine and isoleucine biosynthesis in Capsella rubella
Subsystem of Capsella_rubella_SEED_model (dengxiao01/model_contorl), a genome-scale metabolic model of Capsella rubella. It holds 8 reactions and 20 genes.
The model file names no subsystems; reactions are grouped by the subsystem or pathway that their identifiers have in BiGG, VMH, KEGG or MetaCyc, so a group may be only a fragment of its pathway.

reaction | equation | compartment | EC | gene rule | PMID
rxn02811_d0: 3-Isopropylmalate hydro-lyase | 3-Isopropylmalate <-> H2O + 2-Isopropylmaleate | stroma_0 | 4.2.1.33 | Carubv10007528m or (Carubv10023911m or Carubv10022058m or Carubv10019269m or Carubv10018837m or Carubv10023897m) | -
rxn02789_d0: 2-Isopropylmalate hydro-lyase | 2-Isopropylmalate <-> H2O + 2-Isopropylmaleate | stroma_0 | 4.2.1.33 | Carubv10007528m or (Carubv10023911m or Carubv10022058m or Carubv10019269m or Carubv10018837m or Carubv10023897m) | -
rxn03062_d0: 3-Isopropylmalate:NAD+ oxidoreductase | NAD + 3-Isopropylmalate <-> NADH + H+ + 2-isopropyl-3-oxosuccinate | stroma_0 | 1.1.1.85 | Carubv10003397m or Carubv10022382m or Carubv10021490m | -
rxn01208_d0: 2-Oxo-4-methyl-3-carboxypentanoate decarboxylation | H+ + 2-isopropyl-3-oxosuccinate -> CO2 + 4MOP | stroma_0 | - | unknown gene | -
rxn08043_d0: pyruvate 2 oxobutanoate acetaldehydetransferase decarboxylating d0 | Pyruvate + H+ + 2-Oxobutyrate -> CO2 + 2-Aceto-2-hydroxybutanoate | stroma_0 | 2.2.1.6 | Carubv10019401m or (Carubv10023086m or Carubv10003921m) | -
rxn15021_d0: pyruvate pyruvate acetaldehydetransferase decarboxylating d0 | 2 Pyruvate + H+ -> CO2 + (2S)-2-hydroxy-2-methyl-3-oxobutanoate | stroma_0 | 2.2.1.6, 4.1.3.18 | Carubv10019401m or (Carubv10023086m or Carubv10003921m) | -
rxn19545_d0: 2 3 Dihydroxy 3 methylvalerate dehydratase d0 | 2,3-Dihydroxy-3-methylvalerate -> H2O + 3MOP | stroma_0 | 4.2.1.9 | Carubv10013252m | -
rxn27497_d0: 3 carboxy 3 hydroxy 4 methylpentanoate 3 methyl 2 oxobutanoate lyase CoA acetylating d0 | H2O + Acetyl-CoA + 3-Methyl-2-oxobutanoate -> CoA + H+ + 2-Isopropylmalate | stroma_0 | 2.3.3.13, 4.1.3.12 | Carubv10003885m or Carubv10003624m or Carubv10008887m or Carubv10021665m or Carubv10003425m or Carubv10019832m or Carubv10003002m | -